Skeletal Muscle ['T3(81374)'] (ACabbia/tissueModels-distance): Transport, extracellular (part 1 of 4)
Organism: an organism or community that the file does not name
620 reactions and 144 genes.
The model file names no subsystems; reactions are grouped by the subsystem or pathway that their identifiers have in BiGG, VMH, KEGG or MetaCyc, so a group may be only a fragment of its pathway.

1. Hydrolysis of glycylsarcosine for uptake (GLYSARCNc)
   Glycylsarcosine + water ⇌ glycine + sarcosine  (cytoplasm)
   Genes: HGNC:2073

2. Y+LAT2 Utilized transport (r1687)
   L-alanine [extracellular space] + glycine [cytoplasm] + sodium(1+) [extracellular space] → L-alanine [cytoplasm] + glycine [extracellular space] + sodium(1+) [cytoplasm]
   Genes: HGNC:11064

3. L-alanine/L-cysteine Na-dependent exchange (Cys-L in) (CYSALANaEx)
   L-alanine [cytoplasm] + L-cysteine [extracellular space] + sodium(1+) [extracellular space] → L-alanine [extracellular space] + L-cysteine [cytoplasm] + sodium(1+) [cytoplasm]
   Genes: HGNC:10942 or HGNC:10943

4. L-alanine/L-cysteine Na-dependent exchange (Ala-L in) (ALACYSNaEx)
   L-alanine [extracellular space] + L-cysteine [cytoplasm] + sodium(1+) [extracellular space] → L-alanine [cytoplasm] + L-cysteine [extracellular space] + sodium(1+) [cytoplasm]
   Genes: HGNC:10942 or HGNC:10943

5. L-alanine/L-serine Na-dependent exchange (Ser-L in) (SERALANaEx)
   L-alanine [cytoplasm] + sodium(1+) [extracellular space] + L-serine [extracellular space] → L-alanine [extracellular space] + sodium(1+) [cytoplasm] + L-serine [cytoplasm]
   Genes: HGNC:10942 or HGNC:10943

6. L-alanine/L-serine Na-dependent exchange (Ala-L in) (ALASERNaEx)
   L-alanine [extracellular space] + sodium(1+) [extracellular space] + L-serine [cytoplasm] → L-alanine [cytoplasm] + sodium(1+) [cytoplasm] + L-serine [extracellular space]
   Genes: HGNC:10942 or HGNC:10943

7. L-alanine/L-threonine Na-dependent exchange (Thr-L in) (THRALANaEx)
   L-alanine [cytoplasm] + sodium(1+) [extracellular space] + L-threonine [extracellular space] → L-alanine [extracellular space] + sodium(1+) [cytoplasm] + L-threonine [cytoplasm]
   Genes: HGNC:10942 or HGNC:10943

8. Alanine-Sodium symporter (ALAt4)
   L-alanine [extracellular space] + sodium(1+) [extracellular space] → L-alanine [cytoplasm] + sodium(1+) [cytoplasm]
   Genes: HGNC:11047 or HGNC:11057 or HGNC:11060 or HGNC:11061 or HGNC:13447 or HGNC:13448 or (HGNC:13557 and HGNC:27960) or HGNC:14679 or (HGNC:27960 and HGNC:29437)

9. Y+LAT2 Utilized transport (r1672)
   L-alanine [cytoplasm] + glycine [extracellular space] + sodium(1+) [extracellular space] → L-alanine [extracellular space] + glycine [cytoplasm] + sodium(1+) [cytoplasm]
   Genes: HGNC:11064

10. L-alanine/L-threonine Na-dependent exchange (Ala-L in) (ALATHRNaEx)
   L-alanine [extracellular space] + sodium(1+) [extracellular space] + L-threonine [cytoplasm] → L-alanine [cytoplasm] + sodium(1+) [cytoplasm] + L-threonine [extracellular space]
   Genes: HGNC:10942 or HGNC:10943

11. Y+LAT2 Utilized transport (r1733)
   L-alanine [cytoplasm] + L-methionine [extracellular space] + sodium(1+) [extracellular space] → L-alanine [extracellular space] + L-methionine [cytoplasm] + sodium(1+) [cytoplasm]
   Genes: HGNC:11064

12. Y+LAT2 Utilized transport (r1690)
   L-alanine [extracellular space] + L-methionine [cytoplasm] + sodium(1+) [extracellular space] → L-alanine [cytoplasm] + L-methionine [extracellular space] + sodium(1+) [cytoplasm]
   Genes: HGNC:11064

13. Y+LAT2 Utilized transport (r1748)
   L-alanine [cytoplasm] + sodium(1+) [extracellular space] + L-tryptophan [extracellular space] → L-alanine [extracellular space] + sodium(1+) [cytoplasm] + L-tryptophan [cytoplasm]
   Genes: HGNC:11064

14. Y+LAT2 Utilized transport (r1691)
   L-alanine [extracellular space] + sodium(1+) [extracellular space] + L-tryptophan [cytoplasm] → L-alanine [cytoplasm] + sodium(1+) [cytoplasm] + L-tryptophan [extracellular space]
   Genes: HGNC:11064

15. Y+LAT2 Utilized transport (r1763)
   L-alanine [cytoplasm] + sodium(1+) [extracellular space] + L-phenylalanine [extracellular space] → L-alanine [extracellular space] + sodium(1+) [cytoplasm] + L-phenylalanine [cytoplasm]
   Genes: HGNC:11064

16. Y+LAT2 Utilized transport (r1692)
   L-alanine [extracellular space] + sodium(1+) [extracellular space] + L-phenylalanine [cytoplasm] → L-alanine [cytoplasm] + sodium(1+) [cytoplasm] + L-phenylalanine [extracellular space]
   Genes: HGNC:11064

17. Y+LAT2 Utilized transport (r1778)
   L-alanine [cytoplasm] + sodium(1+) [extracellular space] + L-tyrosine [extracellular space] → L-alanine [extracellular space] + sodium(1+) [cytoplasm] + L-tyrosine [cytoplasm]
   Genes: HGNC:11064

18. Y+LAT2 Utilized transport (r1693)
   L-alanine [extracellular space] + sodium(1+) [extracellular space] + L-tyrosine [cytoplasm] → L-alanine [cytoplasm] + sodium(1+) [cytoplasm] + L-tyrosine [extracellular space]
   Genes: HGNC:11064

19. Y+LAT2 Utilized transport (r1808)
   L-alanine [cytoplasm] + L-leucine [extracellular space] + sodium(1+) [extracellular space] → L-alanine [extracellular space] + L-leucine [cytoplasm] + sodium(1+) [cytoplasm]
   Genes: HGNC:11064

20. Y+LAT2 Utilized transport (r1695)
   L-alanine [extracellular space] + L-leucine [cytoplasm] + sodium(1+) [extracellular space] → L-alanine [cytoplasm] + L-leucine [extracellular space] + sodium(1+) [cytoplasm]
   Genes: HGNC:11064

21. Y+LAT2 Utilized transport (r1823)
   L-alanine [cytoplasm] + sodium(1+) [extracellular space] + L-proline [extracellular space] → L-alanine [extracellular space] + sodium(1+) [cytoplasm] + L-proline [cytoplasm]
   Genes: HGNC:11064

22. Y+LAT2 Utilized transport (r1696)
   L-alanine [extracellular space] + sodium(1+) [extracellular space] + L-proline [cytoplasm] → L-alanine [cytoplasm] + sodium(1+) [cytoplasm] + L-proline [extracellular space]
   Genes: HGNC:11064

23. Y+LAT2 Utilized transport (r1853)
   L-alanine [cytoplasm] + sodium(1+) [extracellular space] + L-valine [extracellular space] → L-alanine [extracellular space] + sodium(1+) [cytoplasm] + L-valine [cytoplasm]
   Genes: HGNC:11064

24. Y+LAT2 Utilized transport (r1698)
   L-alanine [extracellular space] + sodium(1+) [extracellular space] + L-valine [cytoplasm] → L-alanine [cytoplasm] + sodium(1+) [cytoplasm] + L-valine [extracellular space]
   Genes: HGNC:11064

25. Y+LAT2 Utilized transport (r1883)
   L-alanine [cytoplasm] + L-homoserine [extracellular space] + sodium(1+) [extracellular space] → L-alanine [extracellular space] + L-homoserine [cytoplasm] + sodium(1+) [cytoplasm]
   Genes: HGNC:11064

26. Y+LAT2 Utilized transport (r1700)
   L-alanine [extracellular space] + L-homoserine [cytoplasm] + sodium(1+) [extracellular space] → L-alanine [cytoplasm] + L-homoserine [extracellular space] + sodium(1+) [cytoplasm]
   Genes: HGNC:11064

27. Y+LAT2 Utilized transport (r1898)
   L-alanine [cytoplasm] + L-isoleucine [extracellular space] + sodium(1+) [extracellular space] → L-alanine [extracellular space] + L-isoleucine [cytoplasm] + sodium(1+) [cytoplasm]
   Genes: HGNC:11064

28. Y+LAT2 Utilized transport (r1701)
   L-alanine [extracellular space] + L-isoleucine [cytoplasm] + sodium(1+) [extracellular space] → L-alanine [cytoplasm] + L-isoleucine [extracellular space] + sodium(1+) [cytoplasm]
   Genes: HGNC:11064

29. Y+LAT2 Utilized transport (r1897)
   glycine [cytoplasm] + L-isoleucine [extracellular space] + sodium(1+) [extracellular space] → glycine [extracellular space] + L-isoleucine [cytoplasm] + sodium(1+) [cytoplasm]
   Genes: HGNC:11064

30. glycine transport via sodium symport (GLYt4)
   glycine [extracellular space] + sodium(1+) [extracellular space] → glycine [cytoplasm] + sodium(1+) [cytoplasm]
   Genes: HGNC:11047 or HGNC:13447 or HGNC:13448 or (HGNC:13557 and HGNC:27960) or HGNC:14679 or (HGNC:27960 and HGNC:29437)

31. Y+LAT2 Utilized transport (r1702)
   L-glutamine [extracellular space] + glycine [cytoplasm] + sodium(1+) [extracellular space] → L-glutamine [cytoplasm] + glycine [extracellular space] + sodium(1+) [cytoplasm]
   Genes: HGNC:11064

32. Y+LAT2 Utilized transport (r1673)
   L-glutamine [cytoplasm] + glycine [extracellular space] + sodium(1+) [extracellular space] → L-glutamine [extracellular space] + glycine [cytoplasm] + sodium(1+) [cytoplasm]
   Genes: HGNC:11064

33. L-glutamine reversible transport via sodium symport (GLNt4)
   L-glutamine [extracellular space] + sodium(1+) [extracellular space] → L-glutamine [cytoplasm] + sodium(1+) [cytoplasm]
   Genes: HGNC:11047 or HGNC:13447 or HGNC:13448 or (HGNC:13557 and HGNC:27960) or HGNC:14679 or (HGNC:27960 and HGNC:29437)

34. Y+LAT2 Utilized transport (r1734)
   L-glutamine [cytoplasm] + L-methionine [extracellular space] + sodium(1+) [extracellular space] → L-glutamine [extracellular space] + L-methionine [cytoplasm] + sodium(1+) [cytoplasm]
   Genes: HGNC:11064

35. Y+LAT2 Utilized transport (r1705)
   L-glutamine [extracellular space] + L-methionine [cytoplasm] + sodium(1+) [extracellular space] → L-glutamine [cytoplasm] + L-methionine [extracellular space] + sodium(1+) [cytoplasm]
   Genes: HGNC:11064

36. Y+LAT2 Utilized transport (r1749)
   L-glutamine [cytoplasm] + sodium(1+) [extracellular space] + L-tryptophan [extracellular space] → L-glutamine [extracellular space] + sodium(1+) [cytoplasm] + L-tryptophan [cytoplasm]
   Genes: HGNC:11064

37. Y+LAT2 Utilized transport (r1706)
   L-glutamine [extracellular space] + sodium(1+) [extracellular space] + L-tryptophan [cytoplasm] → L-glutamine [cytoplasm] + sodium(1+) [cytoplasm] + L-tryptophan [extracellular space]
   Genes: HGNC:11064

38. Y+LAT2 Utilized transport (r1764)
   L-glutamine [cytoplasm] + sodium(1+) [extracellular space] + L-phenylalanine [extracellular space] → L-glutamine [extracellular space] + sodium(1+) [cytoplasm] + L-phenylalanine [cytoplasm]
   Genes: HGNC:11064

39. Y+LAT2 Utilized transport (r1707)
   L-glutamine [extracellular space] + sodium(1+) [extracellular space] + L-phenylalanine [cytoplasm] → L-glutamine [cytoplasm] + sodium(1+) [cytoplasm] + L-phenylalanine [extracellular space]
   Genes: HGNC:11064

40. Y+LAT2 Utilized transport (r1779)
   L-glutamine [cytoplasm] + sodium(1+) [extracellular space] + L-tyrosine [extracellular space] → L-glutamine [extracellular space] + sodium(1+) [cytoplasm] + L-tyrosine [cytoplasm]
   Genes: HGNC:11064

41. Y+LAT2 Utilized transport (r1708)
   L-glutamine [extracellular space] + sodium(1+) [extracellular space] + L-tyrosine [cytoplasm] → L-glutamine [cytoplasm] + sodium(1+) [cytoplasm] + L-tyrosine [extracellular space]
   Genes: HGNC:11064

42. Y+LAT2 Utilized transport (r1809)
   L-glutamine [cytoplasm] + L-leucine [extracellular space] + sodium(1+) [extracellular space] → L-glutamine [extracellular space] + L-leucine [cytoplasm] + sodium(1+) [cytoplasm]
   Genes: HGNC:11064

43. Y+LAT2 Utilized transport (r1710)
   L-glutamine [extracellular space] + L-leucine [cytoplasm] + sodium(1+) [extracellular space] → L-glutamine [cytoplasm] + L-leucine [extracellular space] + sodium(1+) [cytoplasm]
   Genes: HGNC:11064

44. Y+LAT2 Utilized transport (r1824)
   L-glutamine [cytoplasm] + sodium(1+) [extracellular space] + L-proline [extracellular space] → L-glutamine [extracellular space] + sodium(1+) [cytoplasm] + L-proline [cytoplasm]
   Genes: HGNC:11064

45. Y+LAT2 Utilized transport (r1711)
   L-glutamine [extracellular space] + sodium(1+) [extracellular space] + L-proline [cytoplasm] → L-glutamine [cytoplasm] + sodium(1+) [cytoplasm] + L-proline [extracellular space]
   Genes: HGNC:11064

46. Y+LAT2 Utilized transport (r1854)
   L-glutamine [cytoplasm] + sodium(1+) [extracellular space] + L-valine [extracellular space] → L-glutamine [extracellular space] + sodium(1+) [cytoplasm] + L-valine [cytoplasm]
   Genes: HGNC:11064

47. Y+LAT2 Utilized transport (r1713)
   L-glutamine [extracellular space] + sodium(1+) [extracellular space] + L-valine [cytoplasm] → L-glutamine [cytoplasm] + sodium(1+) [cytoplasm] + L-valine [extracellular space]
   Genes: HGNC:11064

48. Y+LAT2 Utilized transport (r1884)
   L-glutamine [cytoplasm] + L-homoserine [extracellular space] + sodium(1+) [extracellular space] → L-glutamine [extracellular space] + L-homoserine [cytoplasm] + sodium(1+) [cytoplasm]
   Genes: HGNC:11064

49. Y+LAT2 Utilized transport (r1715)
   L-glutamine [extracellular space] + L-homoserine [cytoplasm] + sodium(1+) [extracellular space] → L-glutamine [cytoplasm] + L-homoserine [extracellular space] + sodium(1+) [cytoplasm]
   Genes: HGNC:11064

50. Y+LAT2 Utilized transport (r1899)
   L-glutamine [cytoplasm] + L-isoleucine [extracellular space] + sodium(1+) [extracellular space] → L-glutamine [extracellular space] + L-isoleucine [cytoplasm] + sodium(1+) [cytoplasm]
   Genes: HGNC:11064

51. Y+LAT2 Utilized transport (r1716)
   L-glutamine [extracellular space] + L-isoleucine [cytoplasm] + sodium(1+) [extracellular space] → L-glutamine [cytoplasm] + L-isoleucine [extracellular space] + sodium(1+) [cytoplasm]
   Genes: HGNC:11064

52. Y+LAT2 Utilized transport (r1900)
   L-isoleucine [extracellular space] + sodium(1+) [extracellular space] + L-serine [cytoplasm] → L-isoleucine [cytoplasm] + sodium(1+) [cytoplasm] + L-serine [extracellular space]
   Genes: HGNC:11064

53. Y+LAT2 Utilized transport (r1686)
   glycine [extracellular space] + L-isoleucine [cytoplasm] + sodium(1+) [extracellular space] → glycine [cytoplasm] + L-isoleucine [extracellular space] + sodium(1+) [cytoplasm]
   Genes: HGNC:11064

54. Y+LAT2 Utilized transport (r1717)
   glycine [cytoplasm] + sodium(1+) [extracellular space] + L-serine [extracellular space] → glycine [extracellular space] + sodium(1+) [cytoplasm] + L-serine [cytoplasm]
   Genes: HGNC:11064

55. Y+LAT2 Utilized transport (r1674)
   glycine [extracellular space] + sodium(1+) [extracellular space] + L-serine [cytoplasm] → glycine [cytoplasm] + sodium(1+) [cytoplasm] + L-serine [extracellular space]
   Genes: HGNC:11064

56. Y+LAT2 Utilized transport (r1732)
   glycine [cytoplasm] + L-methionine [extracellular space] + sodium(1+) [extracellular space] → glycine [extracellular space] + L-methionine [cytoplasm] + sodium(1+) [cytoplasm]
   Genes: HGNC:11064

57. Y+LAT2 Utilized transport (r1675)
   glycine [extracellular space] + L-methionine [cytoplasm] + sodium(1+) [extracellular space] → glycine [cytoplasm] + L-methionine [extracellular space] + sodium(1+) [cytoplasm]
   Genes: HGNC:11064

58. Y+LAT2 Utilized transport (r1747)
   glycine [cytoplasm] + sodium(1+) [extracellular space] + L-tryptophan [extracellular space] → glycine [extracellular space] + sodium(1+) [cytoplasm] + L-tryptophan [cytoplasm]
   Genes: HGNC:11064

59. Y+LAT2 Utilized transport (r1676)
   glycine [extracellular space] + sodium(1+) [extracellular space] + L-tryptophan [cytoplasm] → glycine [cytoplasm] + sodium(1+) [cytoplasm] + L-tryptophan [extracellular space]
   Genes: HGNC:11064

60. Y+LAT2 Utilized transport (r1762)
   glycine [cytoplasm] + sodium(1+) [extracellular space] + L-phenylalanine [extracellular space] → glycine [extracellular space] + sodium(1+) [cytoplasm] + L-phenylalanine [cytoplasm]
   Genes: HGNC:11064

61. Y+LAT2 Utilized transport (r1677)
   glycine [extracellular space] + sodium(1+) [extracellular space] + L-phenylalanine [cytoplasm] → glycine [cytoplasm] + sodium(1+) [cytoplasm] + L-phenylalanine [extracellular space]
   Genes: HGNC:11064

62. Y+LAT2 Utilized transport (r1777)
   glycine [cytoplasm] + sodium(1+) [extracellular space] + L-tyrosine [extracellular space] → glycine [extracellular space] + sodium(1+) [cytoplasm] + L-tyrosine [cytoplasm]
   Genes: HGNC:11064

63. Y+LAT2 Utilized transport (r1678)
   glycine [extracellular space] + sodium(1+) [extracellular space] + L-tyrosine [cytoplasm] → glycine [cytoplasm] + sodium(1+) [cytoplasm] + L-tyrosine [extracellular space]
   Genes: HGNC:11064

64. Y+LAT2 Utilized transport (r1792)
   L-cysteine [extracellular space] + glycine [cytoplasm] + sodium(1+) [extracellular space] → L-cysteine [cytoplasm] + glycine [extracellular space] + sodium(1+) [cytoplasm]
   Genes: HGNC:11064

65. L-serine/L-cysteine Na-dependent exchange (Ser-L in) (SERCYSNaEx)
   L-cysteine [cytoplasm] + sodium(1+) [extracellular space] + L-serine [extracellular space] → L-cysteine [extracellular space] + sodium(1+) [cytoplasm] + L-serine [cytoplasm]
   Genes: HGNC:10942 or HGNC:10943

66. L-serine/L-cysteine Na-dependent exchange (Cys-L in) (CYSSERNaEx)
   L-cysteine [extracellular space] + sodium(1+) [extracellular space] + L-serine [cytoplasm] → L-cysteine [cytoplasm] + sodium(1+) [cytoplasm] + L-serine [extracellular space]
   Genes: HGNC:10942 or HGNC:10943

67. L-cysteine/L-threonine Na-dependent exchange (Thr-L in) (THRCYSNaEx)
   L-cysteine [cytoplasm] + sodium(1+) [extracellular space] + L-threonine [extracellular space] → L-cysteine [extracellular space] + sodium(1+) [cytoplasm] + L-threonine [cytoplasm]
   Genes: HGNC:10942 or HGNC:10943

68. L-cysteine/L-threonine Na-dependent exchange (Cys-L in) (CYSTHRNaEx)
   L-cysteine [extracellular space] + sodium(1+) [extracellular space] + L-threonine [cytoplasm] → L-cysteine [cytoplasm] + sodium(1+) [cytoplasm] + L-threonine [extracellular space]
   Genes: HGNC:10942 or HGNC:10943

69. Y+LAT2 Utilized transport (r1679)
   L-cysteine [cytoplasm] + glycine [extracellular space] + sodium(1+) [extracellular space] → L-cysteine [extracellular space] + glycine [cytoplasm] + sodium(1+) [cytoplasm]
   Genes: HGNC:11064

70. Y+LAT2 Utilized transport (r1796)
   L-cysteine [extracellular space] + L-methionine [cytoplasm] + sodium(1+) [extracellular space] → L-cysteine [cytoplasm] + L-methionine [extracellular space] + sodium(1+) [cytoplasm]
   Genes: HGNC:11064

71. Y+LAT2 Utilized transport (r1739)
   L-cysteine [cytoplasm] + L-methionine [extracellular space] + sodium(1+) [extracellular space] → L-cysteine [extracellular space] + L-methionine [cytoplasm] + sodium(1+) [cytoplasm]
   Genes: HGNC:11064

72. Y+LAT2 Utilized transport (r1797)
   L-cysteine [extracellular space] + sodium(1+) [extracellular space] + L-tryptophan [cytoplasm] → L-cysteine [cytoplasm] + sodium(1+) [cytoplasm] + L-tryptophan [extracellular space]
   Genes: HGNC:11064

73. Y+LAT2 Utilized transport (r1754)
   L-cysteine [cytoplasm] + sodium(1+) [extracellular space] + L-tryptophan [extracellular space] → L-cysteine [extracellular space] + sodium(1+) [cytoplasm] + L-tryptophan [cytoplasm]
   Genes: HGNC:11064

74. Y+LAT2 Utilized transport (r1798)
   L-cysteine [extracellular space] + sodium(1+) [extracellular space] + L-phenylalanine [cytoplasm] → L-cysteine [cytoplasm] + sodium(1+) [cytoplasm] + L-phenylalanine [extracellular space]
   Genes: HGNC:11064

75. Y+LAT2 Utilized transport (r1769)
   L-cysteine [cytoplasm] + sodium(1+) [extracellular space] + L-phenylalanine [extracellular space] → L-cysteine [extracellular space] + sodium(1+) [cytoplasm] + L-phenylalanine [cytoplasm]
   Genes: HGNC:11064

76. Y+LAT2 Utilized transport (r1799)
   L-cysteine [extracellular space] + sodium(1+) [extracellular space] + L-tyrosine [cytoplasm] → L-cysteine [cytoplasm] + sodium(1+) [cytoplasm] + L-tyrosine [extracellular space]
   Genes: HGNC:11064

77. Y+LAT2 Utilized transport (r1784)
   L-cysteine [cytoplasm] + sodium(1+) [extracellular space] + L-tyrosine [extracellular space] → L-cysteine [extracellular space] + sodium(1+) [cytoplasm] + L-tyrosine [cytoplasm]
   Genes: HGNC:11064

78. Y+LAT2 Utilized transport (r1800)
   L-cysteine [extracellular space] + L-leucine [cytoplasm] + sodium(1+) [extracellular space] → L-cysteine [cytoplasm] + L-leucine [extracellular space] + sodium(1+) [cytoplasm]
   Genes: HGNC:11064

79. Y+LAT2 Utilized transport (r1815)
   L-cysteine [cytoplasm] + L-leucine [extracellular space] + sodium(1+) [extracellular space] → L-cysteine [extracellular space] + L-leucine [cytoplasm] + sodium(1+) [cytoplasm]
   Genes: HGNC:11064

80. Y+LAT2 Utilized transport (r1801)
   L-cysteine [extracellular space] + sodium(1+) [extracellular space] + L-proline [cytoplasm] → L-cysteine [cytoplasm] + sodium(1+) [cytoplasm] + L-proline [extracellular space]
   Genes: HGNC:11064

81. Y+LAT2 Utilized transport (r1830)
   L-cysteine [cytoplasm] + sodium(1+) [extracellular space] + L-proline [extracellular space] → L-cysteine [extracellular space] + sodium(1+) [cytoplasm] + L-proline [cytoplasm]
   Genes: HGNC:11064

82. Y+LAT2 Utilized transport (r1803)
   L-cysteine [extracellular space] + sodium(1+) [extracellular space] + L-valine [cytoplasm] → L-cysteine [cytoplasm] + sodium(1+) [cytoplasm] + L-valine [extracellular space]
   Genes: HGNC:11064

83. Y+LAT2 Utilized transport (r1860)
   L-cysteine [cytoplasm] + sodium(1+) [extracellular space] + L-valine [extracellular space] → L-cysteine [extracellular space] + sodium(1+) [cytoplasm] + L-valine [cytoplasm]
   Genes: HGNC:11064

84. Y+LAT2 Utilized transport (r1805)
   L-cysteine [extracellular space] + L-homoserine [cytoplasm] + sodium(1+) [extracellular space] → L-cysteine [cytoplasm] + L-homoserine [extracellular space] + sodium(1+) [cytoplasm]
   Genes: HGNC:11064

85. Y+LAT2 Utilized transport (r1890)
   L-cysteine [cytoplasm] + L-homoserine [extracellular space] + sodium(1+) [extracellular space] → L-cysteine [extracellular space] + L-homoserine [cytoplasm] + sodium(1+) [cytoplasm]
   Genes: HGNC:11064

86. Y+LAT2 Utilized transport (r1806)
   L-cysteine [extracellular space] + L-isoleucine [cytoplasm] + sodium(1+) [extracellular space] → L-cysteine [cytoplasm] + L-isoleucine [extracellular space] + sodium(1+) [cytoplasm]
   Genes: HGNC:11064

87. Y+LAT2 Utilized transport (r1905)
   L-cysteine [cytoplasm] + L-isoleucine [extracellular space] + sodium(1+) [extracellular space] → L-cysteine [extracellular space] + L-isoleucine [cytoplasm] + sodium(1+) [cytoplasm]
   Genes: HGNC:11064

88. Y+LAT2 Utilized transport (r1952)
   L-cysteine [extracellular space] + L-lysinium(1+) [cytoplasm] + sodium(1+) [extracellular space] → L-cysteine [cytoplasm] + L-lysinium(1+) [extracellular space] + sodium(1+) [cytoplasm]
   Genes: HGNC:11064

89. L-lysine transport in via sodium symport (LYSt4)
   L-lysinium(1+) [extracellular space] + sodium(1+) [extracellular space] → L-lysinium(1+) [cytoplasm] + sodium(1+) [cytoplasm]
   Genes: HGNC:10969 or HGNC:11047

90. Y+LAT2 Utilized transport (r1664)
   L-lysinium(1+) [extracellular space] + ornithine [cytoplasm] ⇌ L-lysinium(1+) [cytoplasm] + ornithine [extracellular space]
   Genes: HGNC:11064

91. Y+LAT2 Utilized transport (r1665)
   L-histidine [cytoplasm] + L-lysinium(1+) [extracellular space] ⇌ L-histidine [extracellular space] + L-lysinium(1+) [cytoplasm]
   Genes: HGNC:11064

92. L-histidine transport in via sodium symport (HISt4)
   L-histidine [extracellular space] + sodium(1+) [extracellular space] → L-histidine [cytoplasm] + sodium(1+) [cytoplasm]
   Genes: HGNC:11047 or HGNC:13448

93. Y+LAT2 Utilized transport (r1668)
   L-argininium(1+) [extracellular space] + L-histidine [cytoplasm] ⇌ L-argininium(1+) [cytoplasm] + L-histidine [extracellular space]
   Genes: HGNC:11064

94. Y+LAT2 Utilized transport (r1667)
   L-argininium(1+) [extracellular space] + ornithine [cytoplasm] ⇌ L-argininium(1+) [cytoplasm] + ornithine [extracellular space]
   Genes: HGNC:11064

95. Y+LAT2 Utilized transport (r1669)
   L-argininium(1+) [extracellular space] + L-citrulline [cytoplasm] ⇌ L-argininium(1+) [cytoplasm] + L-citrulline [extracellular space]
   Genes: HGNC:11064

96. Y+LAT2 Utilized transport (r1913)
   L-argininium(1+) [cytoplasm] + glycine [extracellular space] + sodium(1+) [extracellular space] → L-argininium(1+) [extracellular space] + glycine [cytoplasm] + sodium(1+) [cytoplasm]
   Genes: HGNC:11064

97. Y+LAT2 Utilized transport (r1807)
   glycine [cytoplasm] + L-leucine [extracellular space] + sodium(1+) [extracellular space] → glycine [extracellular space] + L-leucine [cytoplasm] + sodium(1+) [cytoplasm]
   Genes: HGNC:11064

98. Y+LAT2 Utilized transport (r1680)
   glycine [extracellular space] + L-leucine [cytoplasm] + sodium(1+) [extracellular space] → glycine [cytoplasm] + L-leucine [extracellular space] + sodium(1+) [cytoplasm]
   Genes: HGNC:11064

99. Y+LAT2 Utilized transport (r1822)
   glycine [cytoplasm] + sodium(1+) [extracellular space] + L-proline [extracellular space] → glycine [extracellular space] + sodium(1+) [cytoplasm] + L-proline [cytoplasm]
   Genes: HGNC:11064

100. Y+LAT2 Utilized transport (r1681)
   glycine [extracellular space] + sodium(1+) [extracellular space] + L-proline [cytoplasm] → glycine [cytoplasm] + sodium(1+) [cytoplasm] + L-proline [extracellular space]
   Genes: HGNC:11064

101. Y+LAT2 Utilized transport (r1837)
   L-asparagine [extracellular space] + glycine [cytoplasm] + sodium(1+) [extracellular space] → L-asparagine [cytoplasm] + glycine [extracellular space] + sodium(1+) [cytoplasm]
   Genes: HGNC:11064

102. Y+LAT2 Utilized transport (r1682)
   L-asparagine [cytoplasm] + glycine [extracellular space] + sodium(1+) [extracellular space] → L-asparagine [extracellular space] + glycine [cytoplasm] + sodium(1+) [cytoplasm]
   Genes: HGNC:11064

103. L-asparagine transport in via sodium symport (ASNt4)
   L-asparagine [extracellular space] + sodium(1+) [extracellular space] → L-asparagine [cytoplasm] + sodium(1+) [cytoplasm]
   Genes: HGNC:11047 or HGNC:13447 or HGNC:13448 or (HGNC:13557 and HGNC:27960) or HGNC:14679 or (HGNC:27960 and HGNC:29437)

104. Y+LAT2 Utilized transport (r1742)
   L-asparagine [cytoplasm] + L-methionine [extracellular space] + sodium(1+) [extracellular space] → L-asparagine [extracellular space] + L-methionine [cytoplasm] + sodium(1+) [cytoplasm]
   Genes: HGNC:11064

105. Y+LAT2 Utilized transport (r1841)
   L-asparagine [extracellular space] + L-methionine [cytoplasm] + sodium(1+) [extracellular space] → L-asparagine [cytoplasm] + L-methionine [extracellular space] + sodium(1+) [cytoplasm]
   Genes: HGNC:11064

106. Y+LAT2 Utilized transport (r1757)
   L-asparagine [cytoplasm] + sodium(1+) [extracellular space] + L-tryptophan [extracellular space] → L-asparagine [extracellular space] + sodium(1+) [cytoplasm] + L-tryptophan [cytoplasm]
   Genes: HGNC:11064

107. Y+LAT2 Utilized transport (r1842)
   L-asparagine [extracellular space] + sodium(1+) [extracellular space] + L-tryptophan [cytoplasm] → L-asparagine [cytoplasm] + sodium(1+) [cytoplasm] + L-tryptophan [extracellular space]
   Genes: HGNC:11064

108. Y+LAT2 Utilized transport (r1772)
   L-asparagine [cytoplasm] + sodium(1+) [extracellular space] + L-phenylalanine [extracellular space] → L-asparagine [extracellular space] + sodium(1+) [cytoplasm] + L-phenylalanine [cytoplasm]
   Genes: HGNC:11064

109. Y+LAT2 Utilized transport (r1843)
   L-asparagine [extracellular space] + sodium(1+) [extracellular space] + L-phenylalanine [cytoplasm] → L-asparagine [cytoplasm] + sodium(1+) [cytoplasm] + L-phenylalanine [extracellular space]
   Genes: HGNC:11064

110. Y+LAT2 Utilized transport (r1787)
   L-asparagine [cytoplasm] + sodium(1+) [extracellular space] + L-tyrosine [extracellular space] → L-asparagine [extracellular space] + sodium(1+) [cytoplasm] + L-tyrosine [cytoplasm]
   Genes: HGNC:11064

111. Y+LAT2 Utilized transport (r1844)
   L-asparagine [extracellular space] + sodium(1+) [extracellular space] + L-tyrosine [cytoplasm] → L-asparagine [cytoplasm] + sodium(1+) [cytoplasm] + L-tyrosine [extracellular space]
   Genes: HGNC:11064

112. Y+LAT2 Utilized transport (r1817)
   L-asparagine [cytoplasm] + L-leucine [extracellular space] + sodium(1+) [extracellular space] → L-asparagine [extracellular space] + L-leucine [cytoplasm] + sodium(1+) [cytoplasm]
   Genes: HGNC:11064

113. Y+LAT2 Utilized transport (r1846)
   L-asparagine [extracellular space] + L-leucine [cytoplasm] + sodium(1+) [extracellular space] → L-asparagine [cytoplasm] + L-leucine [extracellular space] + sodium(1+) [cytoplasm]
   Genes: HGNC:11064

114. Y+LAT2 Utilized transport (r1832)
   L-asparagine [cytoplasm] + sodium(1+) [extracellular space] + L-proline [extracellular space] → L-asparagine [extracellular space] + sodium(1+) [cytoplasm] + L-proline [cytoplasm]
   Genes: HGNC:11064

115. Y+LAT2 Utilized transport (r1847)
   L-asparagine [extracellular space] + sodium(1+) [extracellular space] + L-proline [cytoplasm] → L-asparagine [cytoplasm] + sodium(1+) [cytoplasm] + L-proline [extracellular space]
   Genes: HGNC:11064

116. Y+LAT2 Utilized transport (r1863)
   L-asparagine [cytoplasm] + sodium(1+) [extracellular space] + L-valine [extracellular space] → L-asparagine [extracellular space] + sodium(1+) [cytoplasm] + L-valine [cytoplasm]
   Genes: HGNC:11064

117. Y+LAT2 Utilized transport (r1848)
   L-asparagine [extracellular space] + sodium(1+) [extracellular space] + L-valine [cytoplasm] → L-asparagine [cytoplasm] + sodium(1+) [cytoplasm] + L-valine [extracellular space]
   Genes: HGNC:11064

118. Y+LAT2 Utilized transport (r1893)
   L-asparagine [cytoplasm] + L-homoserine [extracellular space] + sodium(1+) [extracellular space] → L-asparagine [extracellular space] + L-homoserine [cytoplasm] + sodium(1+) [cytoplasm]
   Genes: HGNC:11064

119. Y+LAT2 Utilized transport (r1850)
   L-asparagine [extracellular space] + L-homoserine [cytoplasm] + sodium(1+) [extracellular space] → L-asparagine [cytoplasm] + L-homoserine [extracellular space] + sodium(1+) [cytoplasm]
   Genes: HGNC:11064

120. Y+LAT2 Utilized transport (r1908)
   L-asparagine [cytoplasm] + L-isoleucine [extracellular space] + sodium(1+) [extracellular space] → L-asparagine [extracellular space] + L-isoleucine [cytoplasm] + sodium(1+) [cytoplasm]
   Genes: HGNC:11064

121. Y+LAT2 Utilized transport (r1851)
   L-asparagine [extracellular space] + L-isoleucine [cytoplasm] + sodium(1+) [extracellular space] → L-asparagine [cytoplasm] + L-isoleucine [extracellular space] + sodium(1+) [cytoplasm]
   Genes: HGNC:11064

122. Y+LAT2 Utilized transport (r1901)
   L-isoleucine [extracellular space] + L-methionine [cytoplasm] + sodium(1+) [extracellular space] → L-isoleucine [cytoplasm] + L-methionine [extracellular space] + sodium(1+) [cytoplasm]
   Genes: HGNC:11064

123. Y+LAT2 Utilized transport (r1731)
   L-isoleucine [cytoplasm] + sodium(1+) [extracellular space] + L-serine [extracellular space] → L-isoleucine [extracellular space] + sodium(1+) [cytoplasm] + L-serine [cytoplasm]
   Genes: HGNC:11064

124. Y+LAT2 Utilized transport (r1902)
   L-isoleucine [extracellular space] + sodium(1+) [extracellular space] + L-tryptophan [cytoplasm] → L-isoleucine [cytoplasm] + sodium(1+) [cytoplasm] + L-tryptophan [extracellular space]
   Genes: HGNC:11064

125. Y+LAT2 Utilized transport (r1746)
   L-isoleucine [cytoplasm] + L-methionine [extracellular space] + sodium(1+) [extracellular space] → L-isoleucine [extracellular space] + L-methionine [cytoplasm] + sodium(1+) [cytoplasm]
   Genes: HGNC:11064

126. Y+LAT2 Utilized transport (r1903)
   L-isoleucine [extracellular space] + sodium(1+) [extracellular space] + L-phenylalanine [cytoplasm] → L-isoleucine [cytoplasm] + sodium(1+) [cytoplasm] + L-phenylalanine [extracellular space]
   Genes: HGNC:11064

127. Y+LAT2 Utilized transport (r1761)
   L-isoleucine [cytoplasm] + sodium(1+) [extracellular space] + L-tryptophan [extracellular space] → L-isoleucine [extracellular space] + sodium(1+) [cytoplasm] + L-tryptophan [cytoplasm]
   Genes: HGNC:11064

128. Y+LAT2 Utilized transport (r1904)
   L-isoleucine [extracellular space] + sodium(1+) [extracellular space] + L-tyrosine [cytoplasm] → L-isoleucine [cytoplasm] + sodium(1+) [cytoplasm] + L-tyrosine [extracellular space]
   Genes: HGNC:11064

129. Y+LAT2 Utilized transport (r1776)
   L-isoleucine [cytoplasm] + sodium(1+) [extracellular space] + L-phenylalanine [extracellular space] → L-isoleucine [extracellular space] + sodium(1+) [cytoplasm] + L-phenylalanine [cytoplasm]
   Genes: HGNC:11064

130. Y+LAT2 Utilized transport (r1906)
   L-isoleucine [extracellular space] + L-leucine [cytoplasm] + sodium(1+) [extracellular space] → L-isoleucine [cytoplasm] + L-leucine [extracellular space] + sodium(1+) [cytoplasm]
   Genes: HGNC:11064

131. Y+LAT2 Utilized transport (r1791)
   L-isoleucine [cytoplasm] + sodium(1+) [extracellular space] + L-tyrosine [extracellular space] → L-isoleucine [extracellular space] + sodium(1+) [cytoplasm] + L-tyrosine [cytoplasm]
   Genes: HGNC:11064

132. Y+LAT2 Utilized transport (r1907)
   L-isoleucine [extracellular space] + sodium(1+) [extracellular space] + L-proline [cytoplasm] → L-isoleucine [cytoplasm] + sodium(1+) [cytoplasm] + L-proline [extracellular space]
   Genes: HGNC:11064

133. Y+LAT2 Utilized transport (r1821)
   L-isoleucine [cytoplasm] + L-leucine [extracellular space] + sodium(1+) [extracellular space] → L-isoleucine [extracellular space] + L-leucine [cytoplasm] + sodium(1+) [cytoplasm]
   Genes: HGNC:11064

134. Y+LAT2 Utilized transport (r1909)
   L-isoleucine [extracellular space] + sodium(1+) [extracellular space] + L-valine [cytoplasm] → L-isoleucine [cytoplasm] + sodium(1+) [cytoplasm] + L-valine [extracellular space]
   Genes: HGNC:11064

135. Y+LAT2 Utilized transport (r1836)
   L-isoleucine [cytoplasm] + sodium(1+) [extracellular space] + L-proline [extracellular space] → L-isoleucine [extracellular space] + sodium(1+) [cytoplasm] + L-proline [cytoplasm]
   Genes: HGNC:11064

136. Y+LAT2 Utilized transport (r1910)
   L-isoleucine [extracellular space] + sodium(1+) [extracellular space] + L-threonine [cytoplasm] → L-isoleucine [cytoplasm] + sodium(1+) [cytoplasm] + L-threonine [extracellular space]
   Genes: HGNC:11064

137. Y+LAT2 Utilized transport (r1866)
   L-isoleucine [cytoplasm] + sodium(1+) [extracellular space] + L-valine [extracellular space] → L-isoleucine [extracellular space] + sodium(1+) [cytoplasm] + L-valine [cytoplasm]
   Genes: HGNC:11064

138. Y+LAT2 Utilized transport (r1911)
   L-homoserine [cytoplasm] + L-isoleucine [extracellular space] + sodium(1+) [extracellular space] → L-homoserine [extracellular space] + L-isoleucine [cytoplasm] + sodium(1+) [cytoplasm]
   Genes: HGNC:11064

139. L-homoserine via sodium symport (HOMt4)
   L-homoserine [extracellular space] + sodium(1+) [extracellular space] → L-homoserine [cytoplasm] + sodium(1+) [cytoplasm]
   Genes: HGNC:11057 or HGNC:11060 or HGNC:11061

140. Y+LAT2 Utilized transport (r1685)
   glycine [extracellular space] + L-homoserine [cytoplasm] + sodium(1+) [extracellular space] → glycine [cytoplasm] + L-homoserine [extracellular space] + sodium(1+) [cytoplasm]
   Genes: HGNC:11064

141. Y+LAT2 Utilized transport (r1852)
   glycine [cytoplasm] + sodium(1+) [extracellular space] + L-valine [extracellular space] → glycine [extracellular space] + sodium(1+) [cytoplasm] + L-valine [cytoplasm]
   Genes: HGNC:11064

142. Y+LAT2 Utilized transport (r1683)
   glycine [extracellular space] + sodium(1+) [extracellular space] + L-valine [cytoplasm] → glycine [cytoplasm] + sodium(1+) [cytoplasm] + L-valine [extracellular space]
   Genes: HGNC:11064